Valine, leucine and isoleucine degradation in Frankia sp. (strain EuI1c)
Subsystem of Path2Models BMID000000140209, a genome-scale metabolic model of Frankia sp. (strain EuI1c). It holds 34 reactions and 87 genes.
The model assigns no subsystems; reactions are grouped by the KEGG pathway of their KEGG reaction, so a group may be only a fragment of its pathway. Arrows are two-way because the pipeline did not curate directions.

reaction | equation | compartment | EC | gene rule | PMID
MNXR3946_i: succinyl-CoA:acetoacetate CoA-transferase | acetoacetate + succinyl-CoA(5-) <=> acetoacetyl-CoA(4-) + succinate(2-) | intracellular | 2.8.3.5 | FraEuI1c_3638 or FraEuI1c_3639 or FraEuI1c_5688 or FraEuI1c_5689 | -
MNXR341_i: Acetyl-CoA:acetyl-CoA C-acetyltransferase | CoA + acetoacetyl-CoA(4-) <=> 2 acetyl-CoA(4-) | intracellular | 2.3.1.16, 2.3.1.9 | FraEuI1c_0069 or FraEuI1c_0959 or FraEuI1c_1252 or FraEuI1c_1370 or FraEuI1c_1893 or FraEuI1c_2516 or FraEuI1c_3337 or FraEuI1c_3944 or FraEuI1c_5255 or FraEuI1c_5434 or FraEuI1c_5456 or FraEuI1c_5641 or FraEuI1c_5725 | -
MNXR2984_i: (S)-3-hydroxy-3-methylglutaryl-CoA acetoacetate-lyase (acetyl-CoA-forming) | acetoacetate + acetyl-CoA(4-) <=> (3S)-3-hydroxy-3-methylglutaryl-CoA(5-) | intracellular | 4.1.3.4 | FraEuI1c_4427 | -
MNXR31881_i: (S)-3-Hydroxy-3-methylglutaryl-CoA hydro-lyase (trans-3-methylglutaconyl-CoA-forming) | H2O + 3-methylglutaconyl-CoA <=> (3S)-3-hydroxy-3-methylglutaryl-CoA(5-) | intracellular | 4.2.1.18 | FraEuI1c_2880 | -
MNXR342_i: acetyl-CoA:propanoyl-CoA 2-C-acetyltransferase | CoA + 2-methylacetoacetyl-CoA(4-) <=> acetyl-CoA(4-) + propionyl-CoA(4-) | intracellular | 2.3.1.16, 2.3.1.9 | FraEuI1c_2284 or FraEuI1c_2487 or FraEuI1c_2788 or FraEuI1c_3234 or FraEuI1c_4202 or FraEuI1c_4549 or FraEuI1c_5441 | -
MNXR4384_i: Propanoyl-CoA:carbon-dioxide ligase (ADP-forming) | H(+) + (S)-methylmalonyl-CoA(5-) + ADP + phosphate <=> ATP + bicarbonate + propionyl-CoA(4-) | intracellular | 6.4.1.3 | FraEuI1c_6119 | -
MNXR35990_i: 3-Methylcrotonoyl-CoA:carbon-dioxide ligase (ADP-forming) | H(+) + ADP + phosphate + 3-methylglutaconyl-CoA <=> ATP + 3-methylbut-2-enoyl-CoA + bicarbonate | intracellular | 6.4.1.4 | FraEuI1c_1634 | -
MNXR5605_i: 3-Hydroxyisopentyl-CoA hydro-lyase | H2O + 3-methylbut-2-enoyl-CoA <=> 3-hydroxyisovaleryl-CoA | intracellular | 4.2.1.17 | FraEuI1c_1264 or FraEuI1c_1368 or FraEuI1c_2493 or FraEuI1c_2531 or FraEuI1c_2791 or FraEuI1c_2848 or FraEuI1c_3392 or FraEuI1c_3494 or FraEuI1c_5111 or FraEuI1c_5229 or FraEuI1c_5305 or FraEuI1c_5724 | -
MNXR54968_i: 3-methylbutanoyl-CoA:(acceptor) 2,3-oxidoreductase | H(+) + isovaleryl-CoA + FAD <=> H(+) + FADH2 + 3-methylbut-2-enoyl-CoA | intracellular | 1.3.8.4, 1.3.8.7, 1.3.99.10, 1.3.99.3 | FraEuI1c_2789 or FraEuI1c_4069 or FraEuI1c_4188 or FraEuI1c_4193 or FraEuI1c_5385 or FraEuI1c_5642 or FraEuI1c_6672 | -
MNXR3609_i: (S)-Methylmalonate semialdehyde:NAD+ oxidoreductase (CoA-propanoylating) | CoA + NAD(+) + (S)-methylmalonate semialdehyde <=> NADH(2-) + CO(2) + propionyl-CoA(4-) | intracellular | 1.2.1.27 | FraEuI1c_5929 | -
MNXR60447_i: R07603 | 2 H(+) + (S)-3-methyl-2-oxovalerate + Thiamine diphosphate <=> CO(2) + 2-Methyl-1-hydroxybutyl-TPP | intracellular | 1.2.4.4 | FraEuI1c_5335 or FraEuI1c_1229 or FraEuI1c_1769 or FraEuI1c_6124 | -
MNXR60448_i: R07604 | H(+) + [Dihydrolipoyllysine-residue (2-methylpropanoyl)transferase] S-(2-methylbutanoyl)dihydrolipoyllysine + Thiamine diphosphate <=> 2-Methyl-1-hydroxybutyl-TPP + Enzyme N6-(lipoyl)lysine | intracellular | 1.2.4.4 | FraEuI1c_5335 or FraEuI1c_1229 or FraEuI1c_1769 or FraEuI1c_6124 | -
MNXR60456_i: enzyme N6-(dihydrolipoyl)lysine:NAD+ oxidoreductase | H(+) + NADH(2-) + Enzyme N6-(lipoyl)lysine <=> dihydrolipoylprotein + NAD(+) | intracellular | 1.8.1.4 | FraEuI1c_1229 or FraEuI1c_1769 or FraEuI1c_6124 or FraEuI1c_0822 or FraEuI1c_1768 or FraEuI1c_6256 or FraEuI1c_6257 or FraEuI1c_5335 or FraEuI1c_1846 or FraEuI1c_2721 or FraEuI1c_2722 or FraEuI1c_2723 or FraEuI1c_4813 or FraEuI1c_5478 or FraEuI1c_5479 or FraEuI1c_5703 or FraEuI1c_7123 or FraEuI1c_7124 or FraEuI1c_7125 | -
MNXR59455_i: (S)-2-methylbutanoyl-CoA:enzyme N6-(dihydrolipoyl)lysine S-(2-methylbutanoyl)transferase | dihydrolipoylprotein + 2-methylbutanoyl-CoA <=> CoA + [Dihydrolipoyllysine-residue (2-methylpropanoyl)transferase] S-(2-methylbutanoyl)dihydrolipoyllysine | intracellular | 2.3.1.168 | FraEuI1c_1229 or FraEuI1c_1769 or FraEuI1c_5335 or FraEuI1c_6124 | -
MNXR2960_i: 3-Hydroxy-2-methylpropanoate:NAD+ oxidoreductase | 3-hydroxy-2-isobutyrate + NAD(+) <=> H(+) + NADH(2-) + (S)-methylmalonate semialdehyde | intracellular | 1.1.1.31, 1.1.1.35 | FraEuI1c_5724 or FraEuI1c_5400 or MetaCyc_GHN6_5612_MONOMER | -
MNXR15472_i: (S)-Methylmalonate semialdehyde:NAD+ oxidoreductase | H2O + NAD(+) + (S)-methylmalonate semialdehyde <=> 2 H(+) + NADH(2-) + methylmalonate(2-) | intracellular | 1.2.1.3 | FraEuI1c_1410 or FraEuI1c_2436 or FraEuI1c_4431 or FraEuI1c_4957 or FraEuI1c_5500 or FraEuI1c_5996 | -
MNXR2909_i: (2S,3S)-3-hydroxy-2-methylbutanoyl-CoA:NAD+ oxidoreductase | H(+) + NADH(2-) + 2-methylacetoacetyl-CoA(4-) <=> (2S,3S)-3-hydroxy-2-methylbutanoyl-CoA(4-) + NAD(+) | intracellular | 1.1.1.178, 1.1.1.35 | FraEuI1c_5724 | -
MNXR1873_i: (2S,3S)-3-Hydroxy-2-methylbutanoyl-CoA hydro-liase | H2O + 2-methylbut-2-enoyl-CoA <=> (2S,3S)-3-hydroxy-2-methylbutanoyl-CoA(4-) | intracellular | 4.2.1.17 | FraEuI1c_1264 or FraEuI1c_1368 or FraEuI1c_2493 or FraEuI1c_2531 or FraEuI1c_2791 or FraEuI1c_2848 or FraEuI1c_3392 or FraEuI1c_3494 or FraEuI1c_5111 or FraEuI1c_5229 or FraEuI1c_5305 or FraEuI1c_5724 | -
MNXR14818_i: L-Valine:NAD+ oxidoreductase(deaminating) | H(+) + NADH(2-) + NH4(+) + 3-methyl-2-oxobutanoate <=> L-valine zwitterion + H2O + NAD(+) | intracellular | 1.4.1.23, 1.4.1.9 | FraEuI1c_7081 or FraEuI1c_1024 or FraEuI1c_7119 | -
MNXR5732_i: L-leucine:NAD+ oxidoreductase (deaminating) | H(+) + NADH(2-) + NH4(+) + 4-methyl-2-oxopentanoate <=> L-leucine zwitterion + H2O + NAD(+) | intracellular | 1.4.1.9 | FraEuI1c_1024 | -
MNXR31792_i: L-Leucine:2-oxoglutarate aminotransferase | 4-methyl-2-oxopentanoate + L-glutamate <=> L-leucine zwitterion + 2-oxoglutarate | intracellular | 2.6.1.42, 2.6.1.6, 2.6.1.67 | FraEuI1c_1024 or MetaCyc_GHN6_1041_MONOMER | -
MNXR32586_i: L-Valine:2-oxoglutarate aminotransferase | 3-methyl-2-oxobutanoate + L-glutamate <=> L-valine zwitterion + 2-oxoglutarate | intracellular | 2.6.1.42, 2.6.1.6 | FraEuI1c_1024 or FraEuI1c_7081 or FraEuI1c_7119 or MetaCyc_GHN6_1041_MONOMER | -
MNXR31743_i: L-Isoleucine:2-oxoglutarate aminotransferase | 2-oxoglutarate + L-isoleucine zwitterion <=> (S)-3-methyl-2-oxovalerate + L-glutamate | intracellular | 2.6.1.42, 2.6.1.67 | FraEuI1c_1024 or MetaCyc_GHN6_1041_MONOMER | -
MNXR5949_i: L-Isoleucine:oxygen oxidoreductase (deaminating) | H2O + L-isoleucine zwitterion + dioxygen <=> NH4(+) + hydrogen peroxide + (S)-3-methyl-2-oxovalerate | intracellular | 1.4.3.2 | FraEuI1c_1024 | -
MNXR30457_i: L-3-amino-isobutanoate:2-oxoglutarate aminotransferase | 2-oxoglutarate + (S)-3-aminoisobutyric acid zwitterion <=> L-glutamate + (S)-methylmalonate semialdehyde | intracellular | 2.6.1.22 | FraEuI1c_4641 or MetaCyc_GHN6_5964_MONOMER | -
MNXR60444_i: R07600 | H(+) + [Dihydrolipoyllysine-residue (2-methylpropanoyl)transferase] S-(2-methylpropanoyl)dihydrolipoyllysine + Thiamine diphosphate <=> 2-Methyl-1-hydroxypropyl-TPP + Enzyme N6-(lipoyl)lysine | intracellular | 1.2.4.4 | FraEuI1c_5335 | -
MNXR60443_i: R07599 | 2 H(+) + 3-methyl-2-oxobutanoate + Thiamine diphosphate <=> CO(2) + 2-Methyl-1-hydroxypropyl-TPP | intracellular | 1.2.4.4 | FraEuI1c_5335 | -
MNXR60445_i: R07601 | 2 H(+) + 4-methyl-2-oxopentanoate + Thiamine diphosphate <=> CO(2) + 3-Methyl-1-hydroxybutyl-TPP | intracellular | 1.2.4.4 | FraEuI1c_5335 | -
MNXR60446_i: R07602 | H(+) + [Dihydrolipoyllysine-residue (2-methylpropanoyl)transferase] S-(3-methylbutanoyl)dihydrolipoyllysine + Thiamine diphosphate <=> 3-Methyl-1-hydroxybutyl-TPP + Enzyme N6-(lipoyl)lysine | intracellular | 1.2.4.4 | FraEuI1c_5335 | -
MNXR3604_i: (R)-Methylmalonyl-CoA CoA-carbonylmutase | succinyl-CoA(5-) <=> (R)-methylmalonyl-CoA(5-) | intracellular | 5.4.99.2 | FraEuI1c_0995 or FraEuI1c_4942 or FraEuI1c_4943 or FraEuI1c_5412 | -
MNXR3601_i: Methylmalonyl-CoA epimerase | (R)-methylmalonyl-CoA(5-) <=> (S)-methylmalonyl-CoA(5-) | intracellular | 5.1.99.1 | FraEuI1c_3572 | -
MNXR32870_i: (S)-3-Hydroxyisobutyryl-CoA hydro-lyase | H2O + methacrylyl-CoA <=> (S)-3-hydroxyisobutyryl-CoA | intracellular | 4.2.1.17 | FraEuI1c_1264 or FraEuI1c_1368 or FraEuI1c_2493 or FraEuI1c_2531 or FraEuI1c_2791 or FraEuI1c_2848 or FraEuI1c_3392 or FraEuI1c_3494 or FraEuI1c_5111 or FraEuI1c_5229 or FraEuI1c_5305 or FraEuI1c_5724 | -
MNXR59384_i: 2-methylpropanoyl-CoA:(acceptor) 2,3-oxidoreductase | AH2 + methacrylyl-CoA <=> isobutyryl-CoA + an oxidized electron acceptor | intracellular | 1.3.8.1, 1.3.8.7, 1.3.99.-, 1.3.99.12 | FraEuI1c_2789 or FraEuI1c_4069 or FraEuI1c_4188 or FraEuI1c_4193 or FraEuI1c_5385 or FraEuI1c_5642 or FraEuI1c_6672 or FraEuI1c_1657 | -
MNXR57763_i: (S)-2-methylbutanoyl-CoA:acceptor 2,3-oxidoreductase | AH2 + 2-methylbut-2-enoyl-CoA <=> 2-methylbutanoyl-CoA + an oxidized electron acceptor | intracellular | 1.3.8.1, 1.3.8.7, 1.3.99.12, 1.3.99.2, 1.3.99.3 | FraEuI1c_2789 or FraEuI1c_4069 or FraEuI1c_4188 or FraEuI1c_4193 or FraEuI1c_5385 or FraEuI1c_5642 or FraEuI1c_6672 or FraEuI1c_1657 | -